Gut microbiome atlas model msp_0801: Amino sugar and nucleotide sugar metabolism
Organism: Sutterella parvirubra (metagenomic species pangenome msp_0801)
6 reactions.
The model file names no subsystems; reactions are grouped by the subsystem or pathway that their identifiers have in BiGG, VMH, KEGG or MetaCyc, so a group may be only a fragment of its pathway.

- D-Glucosamine1-phosphate ⇌ D-Glucosamine phosphate in the cytosol. D-Glucosamine 1-phosphate 1,6-phosphomutase (EC 5.4.2.10, 5.4.2.2), no gene assigned.
- Acetyl-CoA + D-Glucosamine1-phosphate → CoA + H+ + N-Acetyl-D-glucosamine1-phosphate in the cytosol. Acetyl-CoA:D-glucosamine-1-phosphate N-acetyltransferase (EC 2.3.1.157, 2.3.1.4), no gene assigned.
- UTP + N-Acetyl-D-glucosamine1-phosphate ⇌ PPi + UDP-N-acetylglucosamine in the cytosol. UTP:N-acetyl-alpha-D-glucosamine-1-phosphate uridylyltransferase (EC 2.7.7.23), no gene assigned.
- UDP-N-acetylglucosamine + Phosphoenolpyruvate ⇌ Phosphate + H+ + UDP-N-acetylglucosamine enolpyruvate in the cytosol. Phosphoenolpyruvate:UDP-N-acetyl-D-glucosamine (EC 2.5.1.7), no gene assigned.
- NADH + H+ + UDP-N-acetylglucosamine enolpyruvate → NAD + UDP-MurNAc in the cytosol. UDP-N-acetylmuramate:NADP+ oxidoreductase (EC 1.1.1.158), no gene assigned.
- NADPH + H+ + UDP-N-acetylglucosamine enolpyruvate → NADP + UDP-MurNAc in the cytosol. UDP-N-acetylmuramate:NADP+ oxidoreductase (EC 1.1.1.158), no gene assigned.